One subsystem of Path2Models BMID000000140431, a genome-scale metabolic model of Hydrogenobaculum sp. SN: 23 reactions and 26 genes.
The model assigns no subsystems; reactions are grouped by the KEGG pathway of their KEGG reaction, so a group may be only a fragment of its pathway. Arrows are two-way because the pipeline did not curate directions.

1. 10-Formyltetrahydrofolate:L-methionyl-tRNA N-formyltransferase, EC 2.1.2.9
   (6S)-5,6,7,8-tetrahydrofolate + N-formylmethionyl-tRNA(fMet) ⇌ 10-formyltetrahydrofolate(2-) + Met-tRNA(Met)  (intracellular)
   Genes: HydSN_1518

2. L-Methionine:tRNAMet ligase (AMP-forming), EC 6.1.1.10
   H(+) + diphosphate(3-) + AMP + Met-tRNA(Met) ⇌ ATP + L-methionine zwitterion + tRNA(Met)  (intracellular)
   Genes: HydSN_0352

3. L-Cysteine:tRNA(Cys) ligase (AMP-forming), EC 6.1.1.16
   H(+) + ATP + L-cysteine zwitterion + tRNA(Cys) ⇌ diphosphate(3-) + AMP + L-cysteinyl-tRNA(Cys)  (intracellular)
   Genes: HydSN_1145

4. L-Isoleucine:tRNA(Ile) ligase (AMP-forming), EC 6.1.1.5
   H(+) + diphosphate(3-) + AMP + L-isoleucyl-tRNA(Ile) ⇌ L-isoleucine zwitterion + ATP + tRNA(Ile)  (intracellular)
   Genes: HydSN_0788

5. L-Histidine:tRNA(His) ligase (AMP-forming), EC 6.1.1.21
   H(+) + diphosphate(3-) + AMP + L-histidyl-tRNA(His) ⇌ L-histidine zwitterion + ATP + tRNA(His)  (intracellular)
   Genes: HydSN_0562

6. L-Phenylalanine:tRNA(Ala) ligase (AMP-forming), EC 6.1.1.20
   H(+) + diphosphate(3-) + AMP + L-phenylalanyl-tRNA(Phe) ⇌ ATP + tRNA(Phe) + L-phenylalanine  (intracellular)
   Genes: HydSN_0892 or HydSN_1065

7. L-Arginine:tRNA(Arg) ligase (AMP-forming), EC 6.1.1.19
   2 H(+) + diphosphate(3-) + AMP + Arg-tRNA(Arg) ⇌ ATP + L-argininium(1+) + tRNA(Arg)  (intracellular)
   Genes: HydSN_0406

8. glycine:tRNA(Gly) ligase (AMP-forming), EC 6.1.1.14
   H(+) + diphosphate(3-) + AMP + glycyl-tRNA(Gly) ⇌ glycine + ATP + tRNA(Gly)  (intracellular)
   Genes: HydSN_1611 or HydSN_1612

9. L-Aspartate:tRNA(Asp) ligase (AMP-forming), EC 6.1.1.12, 6.1.1.23
   ATP + L-aspartate(1-) + tRNA(Asp) ⇌ diphosphate(3-) + AMP + L-aspartyl-tRNA(Asn)  (intracellular)
   Genes: HydSN_0465

10. Asp-tRNA(Asn):L-glutamine amido-ligase (ADP-forming), EC 6.3.5.6
   H2O + ATP + L-glutamine zwitterion + L-aspartyl-tRNA(Asn) ⇌ 2 H(+) + ADP + L-glutamate + Asn-tRNA(Asn) + phosphate  (intracellular)
   Genes: HydSN_0364 or HydSN_1393 or HydSN_1474

11. Glu-tRNA(Gln):L-glutamine amido-ligase(ADP-forming), EC 6.3.5.7
   H2O + ATP + L-glutamine zwitterion + L-glutamyl-tRNA(Glu) ⇌ 2 H(+) + ADP + L-glutamate + Gln-tRNA(Gln) + phosphate  (intracellular)
   Genes: HydSN_0364 or HydSN_1393 or HydSN_1474

12. L-Glutamate:tRNA(Gln) ligase (AMP-forming), EC 6.1.1.24
   H(+) + ATP + tRNA(Gln) + L-glutamate ⇌ diphosphate(3-) + AMP + L-glutamyl-tRNA(Glu)  (intracellular)
   Genes: HydSN_0675

13. L-glutamate:tRNA(Glu) ligase (AMP-forming), EC 6.1.1.17, 6.1.1.24
   ATP + L-glutamate + tRNA(Glu) ⇌ diphosphate(3-) + AMP + L-glutamyl-tRNA(Glu)  (intracellular)
   Genes: HydSN_0675

14. L-Serine:tRNA(Ser) ligase (AMP-forming), EC 6.1.1.11
   H(+) + diphosphate(3-) + AMP + L-seryl-tRNA(Ser) ⇌ ATP + L-serine + tRNA(Ser)  (intracellular)
   Genes: HydSN_0366

15. L-serine:tRNASec ligase (AMP-forming), EC 6.1.1.11
   H(+) + ATP + L-serine + tRNA(Sec) ⇌ diphosphate(3-) + AMP + L-seryl-tRNA(Sec)  (intracellular)
   Genes: HydSN_0366

16. L-Valine:tRNAVal ligase (AMP-forming), EC 6.1.1.9
   H(+) + diphosphate(3-) + AMP + L-valyl-tRNA(Val) ⇌ L-valine zwitterion + ATP + tRNA(Val)  (intracellular)
   Genes: HydSN_1240

17. L-Alanine:tRNA(Ala) ligase (AMP-forming), EC 6.1.1.7
   H(+) + diphosphate(3-) + AMP + Ala-tRNA(Ala) ⇌ ATP + L-alanine zwitterion + tRNA(Ala)  (intracellular)
   Genes: HydSN_1547

18. L-Lysine:tRNALys ligase (AMP-forming), EC 6.1.1.6
   H(+) + ATP + L-lysinium(1+) + MNXM95609 ⇌ diphosphate(3-) + AMP + L-lysyl-tRNA(Lys)  (intracellular)
   Genes: HydSN_0033 or HydSN_1015

19. L-Leucine:tRNA(Leu) ligase (AMP-forming), EC 6.1.1.4
   H(+) + diphosphate(3-) + AMP + Leu-tRNA(Leu) ⇌ L-leucine zwitterion + ATP + tRNA(Leu)  (intracellular)
   Genes: HydSN_0831 or HydSN_1078

20. L-Threonine:tRNA(Thr) ligase (AMP-forming), EC 6.1.1.3
   H(+) + diphosphate(3-) + AMP + L-threonyl-tRNA(Thr) ⇌ L-threonine zwitterion + ATP + tRNA(Thr)  (intracellular)
   Genes: HydSN_0515

21. L-Tryptophan -tRNA(Trp) ligase (AMP-forming), EC 6.1.1.2
   H(+) + diphosphate(3-) + AMP + L-tryptophyl-tRNA(Trp) ⇌ ATP + tRNA(Trp) + L-tryptophan zwitterion  (intracellular)
   Genes: HydSN_0379

22. L-Tyrosine:tRNA(Tyr) ligase (AMP-forming), EC 6.1.1.1
   H(+) + diphosphate(3-) + AMP + L-tyrosyl-tRNA(Tyr) ⇌ ATP + L-tyrosine zwitterion + tRNA(Tyr)  (intracellular)
   Genes: HydSN_0641

23. L-proline:tRNA(Pro) ligase (AMP-forming), EC 6.1.1.15
   H(+) + diphosphate(3-) + AMP + L-prolyl-tRNA(Pro) ⇌ L-proline + ATP + tRNA(Pro)  (intracellular)
   Genes: HydSN_0704

Subsystem: Aminoacyl-tRNA biosynthesis